Organism: Homo sapiens
Category: Metabolite Pathway / Metabolic

## Steps
1. NADH + Dihydroxyacetone phosphate + Hydrogen Ion => NAD + Glycerol 3-phosphate; catalyst: Glycerol-3-phosphate dehydrogenase [NAD(+)], cytoplasmic (GPD1)
2. Pentadecanoyl-CoA + Glycerol 3-phosphate => Coenzyme A + LPA(15:0/0:0); catalyst: Glycerol-3-phosphate acyltransferase 1, mitochondrial (GPAM)
3. LPA(15:0/0:0) + Palmitoleyl-CoA => Coenzyme A + PA(15:0/16:1(9Z)); catalyst: 1-acyl-sn-glycerol-3-phosphate acyltransferase alpha (AGPAT1)
4. Water + PA(15:0/16:1(9Z)) => DG(15:0/16:1(9Z)/0:0) + Phosphate; catalyst: Phosphatidate phosphatase LPIN1 (LPIN1)
5. Gondoyl-CoA + DG(15:0/16:1(9Z)/0:0) => Coenzyme A + TG(15:0/16:1(9Z)/20:1(11Z)); catalyst: Diacylglycerol O-acyltransferase 1 (DGAT1)

## Linked pathways
Glycolysis via Dihydroxyacetone phosphate

## Proteins
Glycerol-3-phosphate acyltransferase 1, mitochondrial (GPAM, Q9HCL2); Glycerol-3-phosphate dehydrogenase [NAD(+)], cytoplasmic (GPD1, P21695); 1-acyl-sn-glycerol-3-phosphate acyltransferase alpha (AGPAT1, Q99943); Diacylglycerol O-acyltransferase 1 (DGAT1, O75907); Phosphatidate phosphatase LPIN1 (LPIN1, Q14693)

## Metabolites
Coenzyme A; DG(15:0/16:1(9Z)/0:0); Dihydroxyacetone phosphate; Glycerol 3-phosphate; Gondoyl-CoA; Hydrogen Ion; LPA(15:0/0:0); NAD; NADH; PA(15:0/16:1(9Z)); Palmitoleyl-CoA; Pentadecanoyl-CoA; Phosphate; TG(15:0/16:1(9Z)/20:1(11Z)); Water

## Description
A triglyceride (TG, triacylglycerol, TAG, or triacylglyceride) is an ester derived from glycerol and three fatty acids. Triglycerides are the main constituents of body fat in humans and other animals, as well as vegetable fat. They are also present in the blood to enable the bidirectional transference of adipose fat and blood glucose from the liver, and are a major component of human skin oils. (Wikipedia) De novo biosynthesis of triglycerides is also known as the phosphatidic acid pathway, and it is mainly associated with the liver and adipose tissue. All membrane-localized enzymes are coloured dark green in the image. First, dihydroxyacetone phosphate (or glycerone phosphate) from glycolysis is used by the cytosolic enzyme glycerol-3-phosphate dehydrogenase [NAD(+)] to synthesize sn-glycerol 3-phosphate. Second, the mitochondrial outer membrane enzyme glycerol-3-phosphate acyltransferase esterifies an acyl-group to the sn-1 position of sn-glycerol 3-phosphate to form 1-acyl-sn-glycerol 3-phosphate (lysophosphatidic acid or LPA). The next three steps are localized to the endoplasmic reticulum membrane. The enzyme 1-acyl-sn-glycerol-3-phosphate acyltransferase converts LPA into phosphatidic acid (1,2-diacyl-sn-glycerol 3-phosphate) by esterifying an acyl-group to the sn-2 position of the glycerol backbone. Next, magnesium-dependent phosphatidate phosphatase catalyzes the conversion of phosphatidic acid into diacylglycerol. Last, the enzyme diacylglycerol O-acyltransferase synthesizes triacylglycerol from diacylglycerol and a fatty acyl-CoA.

## References
PMID 18238778, PMID 21873652, PMID 16214399, PMID 8944226, PMID 24549054, PMID 7772607, PMID 14702039, PMID 17974005

Pathway: De Novo Triacylglycerol Biosynthesis TG(15:0/16:1(9Z)/20:1(11Z)) (SMP0017137, PW018012)